GCA_003479805.1 (dienerlab/2026_strain_course): peptidoglycan recycling II
Organism: an organism or community that the file does not name
14 reactions and 2 genes.

reaction | equation | compartment | EC | gene rule | PMID
chitobiose N-acetylglucosaminohydrolase | H2O + Chitobiose → 2 N-Acetyl-D-glucosamine | cytosol | 3.2.1.52 | QUHV01000001_1_13 or QUHV01000002_1_135 | -
beta-D-Galactosyl-1,4-beta-D-glucosylceramide N-acetylhexosaminohydrolase | H2O + GA2 → LacCer + N-Acetyl-D-chondrosamine | cytosol | 3.2.1.52 | QUHV01000001_1_13 or QUHV01000002_1_135 | -
N-Acetylmuramoyl-Ala amidohydrolase | H2O + N-Acetylmuramoyl-Ala ⇌ L-Alanine + N-Acetyl-D-muramoate | cytosol | 3.5.1.28 | - | -
Trihexosylceramide N-acetylhexosaminohydrolase | H2O + Globoside → N-Acetyl-D-chondrosamine + Trihexosylceramide | cytosol | 3.2.1.52 | QUHV01000001_1_13 or QUHV01000002_1_135 | -
N-Acetyl-D-galactosaminyl-(N-acetylneuraminyl)-D-galactosyl-D- glucosylceramide N-acetylhexosaminohydrolase | H2O + GM2 → N-Acetyl-D-chondrosamine + GM3 | cytosol | 3.2.1.52 | QUHV01000001_1_13 or QUHV01000002_1_135 | -
murein L,D-carboxypeptidase (murein5px4p) (periplasm) | H2O + two disacharide linked murein units, pentapeptide crosslinked tetrapeptide (A2pm->D-ala) (middle of chain) ⇌ Ala-Ala + two disacharide linked murein units, tripeptide crosslinked tetrapeptide (A2pm->D-ala) (middle of chain) | cytosol | 3.4.17.13 | - | -
murein L,D-carboxypeptidase (murein5p5p) (periplasm) | H2O + two linked disacharide pentapeptide murein units (uncrosslinked, middle of chain) ⇌ Ala-Ala + two linked disacharide pentapeptide and tripeptide murein units (uncrosslinked, middle of chain) | cytosol | 3.4.17.13 | - | -
murein L,D-carboxypeptidase (murein4p4p) (periplasm) | H2O + two linked disacharide tetrapeptide murein units (uncrosslinked, middle of chain) ⇌ D-Alanine + two linked disacharide tetrapeptide and tripeptide murein units (uncrosslinked, middle of chain) | cytosol | 3.4.17.13 | - | -
murein L,D-carboxypeptidase (murein4p3p) (periplasm) | H2O + two linked disacharide tetrapeptide and tripeptide murein units (uncrosslinked, middle of chain) ⇌ D-Alanine + two linked disacharide tripeptide murein units (uncrosslinked, middle of chain) | cytosol | 3.4.17.13 | - | -
murein L,D-carboxypeptidase (murein5px3p) (periplasm) | H2O + two disacharide linked murein units, pentapeptide corsslinked tripeptide (A2pm->A2pm) (middle of chain) → Ala-Ala + two disacharide linked murein units, tripeptide crosslinked tripeptide (A2pm->A2pm) (middle of chain) | cytosol | 3.4.17.13 | - | -
chitobiose N-acetylglucosaminohydrolase | H2O + Chitobiose → 2 N-Acetyl-beta-D-glucosamine | cytosol | 3.2.1.52 | QUHV01000001_1_13 or QUHV01000002_1_135 | -
beta-D-Galactosyl-1,4-beta-D-glucosylceramide N-acetylhexosaminohydrolase | H2O + GA2 → LacCer + N-Acetyl-beta-D-galactosamine | cytosol | 3.2.1.52 | QUHV01000001_1_13 or QUHV01000002_1_135 | -
Trihexosylceramide N-acetylhexosaminohydrolase | H2O + Globoside → Trihexosylceramide + N-Acetyl-beta-D-galactosamine | cytosol | 3.2.1.52 | QUHV01000001_1_13 or QUHV01000002_1_135 | -
N-Acetyl-D-galactosaminyl-(N-acetylneuraminyl)-D-galactosyl-D- glucosylceramide N-acetylhexosaminohydrolase | H2O + GM2 → GM3 + N-Acetyl-beta-D-galactosamine | cytosol | 3.2.1.52 | QUHV01000001_1_13 or QUHV01000002_1_135 | -